One subsystem of CS_Ca_W_Cu (mkulyashov/20ZR_CS_GSM_model_mSystems), a genome-scale metabolic model of an organism or community that the file does not name: 5 reactions and 6 genes.
The model file names no subsystems; reactions are grouped by the subsystem or pathway that their identifiers have in BiGG, VMH, KEGG or MetaCyc, so a group may be only a fragment of its pathway.

1. homoserine o-succinyltransferase, EC 2.3.1.46
   L-homoserine + succinyl-CoA → CoA + O-succinyl-L-homoserine  (cytosol)
   Genes: MEALZ_3413

2. o-succinylhomoserine sulfhydrylase, EC 2.5.1.-, 2.5.1.48
   O-succinyl-L-homoserine + hydrogen sulfide → H+ + succinate + L-homocysteine  (cytosol)
   Genes: MEALZ_1490

3. methionine synthase, EC 2.1.1.13
   L-homocysteine + 5-methyl-tetrahydrofolate → tetrahydrofolate + L-methionine  (cytosol)
   Genes: MEALZ_0523

4. methionine adenosyltransferase, EC 2.5.1.6
   H2O + ATP + L-methionine → phosphate + diphosphate + S-adenosyl-L-methionine  (cytosol)
   Genes: MEALZ_0093

5. adenosylhomocysteinase, EC 3.3.1.1
   H2O + S-adenosyl-L-homocysteine → L-homocysteine + adenosine  (cytosol)
   Genes: MEALZ_0094 or MEALZ_2257

Genes: MEALZ_1490, MEALZ_3413, MEALZ_0093, MEALZ_0094, MEALZ_2257, MEALZ_0523

Subsystem: Methionine Metabolism